One subsystem of 423212.4 (emmamglass/PATHGENN), a genome-scale metabolic model of Legionella pneumophila 2300/99 Alcoy: 5 reactions and 10 genes.
The model file names no subsystems; reactions are grouped by the subsystem or pathway that their identifiers have in BiGG, VMH, KEGG or MetaCyc, so a group may be only a fragment of its pathway.
The model names genes by KEGG entries, such as toq:HCG51_04390. These are probably homologs, not this organism's own genes.

1. tamoxifen,NADPH:oxygen oxidoreductase (N-oxide-forming), EC 1.14.13.8
   Tamoxifen + NADPH + O2 ⇌ Tamoxifen N-oxide + H2O + NADP  (cytosol)
   Genes: toq:HCG51_04390

2. 4-Glutathionyl Cyclophosphamide Hydrolase, EC 2.5.1.18
   Aldophosphamide + GSH ⇌ 4-Glutathionyl cyclophosphamide + H2O  (cytosol)
   Genes: lph:LPV_2182 or sjp:SJA_C1-19860 or calh:IJ00_09070 or hsi:BOX17_13615

3. 2-phenyl-1,3-propanediol monocarbamate:NAD+ oxidoreductase, EC 1.1.1.1
   2-Phenyl-1,3-propanediol monocarbamate + NAD ⇌ 3-Carbamoyl-2-phenylpropionaldehyde + NADH + H+  (cytosol)
   Genes: reh:H16_B1699 or lpc:LPC_1984 or rpb:RPB_1148 or ret:RHE_CH02884 or hya:HY04AAS1_1631

4. 4-hydroxy-5-phenyltetrahydro-1,3-oxazin-2-one:NAD+ oxidoreductase, EC 1.1.1.1
   4-Hydroxy-5-phenyltetrahydro-1,3-oxazin-2-one + NAD → 5-Phenyl-1,3-oxazinane-2,4-dione + NADH + H+  (cytosol)
   Genes: reh:H16_B1699 or lpc:LPC_1984 or rpb:RPB_1148 or ret:RHE_CH02884 or hya:HY04AAS1_1631

5. alcophosphamide:NAD+ oxidoreductase, EC 1.1.1.1
   NADH + H+ + Aldophosphamide ⇌ Alcophosphamide + NAD  (cytosol)
   Genes: reh:H16_B1699 or lpc:LPC_1984 or rpb:RPB_1148 or ret:RHE_CH02884 or hya:HY04AAS1_1631

Subsystem: Drug metabolism - cytochrome P450